Burkholderia.gladioli_22_model (LanCong07/maize): genome-scale metabolic model of Burkholderia gladioli
File Burkholderia.gladioli_22_model.json in the GitHub repository LanCong07/maize.

The model has 586 reactions, 508 metabolites and 49 genes. Metabolites by compartment: cytosol 347, extracellular space 106, periplasm 55.
The model file names no subsystems; reactions are grouped by the subsystem or pathway that their identifiers have in BiGG, VMH, KEGG or MetaCyc, so a group may be only a fragment of its pathway.

Subsystems (reactions, genes):
- Reactions with no subsystem: 106, 2
- Transport, Inner Membrane: 40, 7
- Transport: 34, 0
- Fatty Acid Metabolism: 30, 2
- Alternate Carbon Metabolism: 30, 10
- Transport, Outer Membrane Porin: 29, 0
- Transport, Outer Membrane: 24, 1
- Nucleotide Salvage Pathway: 22, 4
- Transport, solvent extrusion: 13, 2
- Membrane Lipid Metabolism: 12, 2
- Oxidative Phosphorylation: 11, 4
- Inorganic Ion Transport and Metabolism: 11, 4
- Transport, extracellular: 10, 0
- Purine and Pyrimidine Biosynthesis: 9, 1
- Xenobiotic tolerance: 9, 1
- Citric Acid Cycle: 8, 6
- Aromatic Compounds Degradation, B Ketoadipate pathway: 7, 2
- Pyruvate metabolism: 7, 3
- Aromatic Compound degradation: 7, 2
- Cofactor and Prosthetic Group Biosynthesis: 7, 0
- Starch and sucrose metabolism: 7, 2
- PHAs Metabolism: 6, 0
- Cell Envelope Biosynthesis: 6, 0
- Valine, leucine and isoleucine degradation: 6, 1
- Pentose phosphate pathway: 6, 0
- Nitrogen metabolism: 5, 2
- Arginine and proline metabolism: 5, 1
- Fatty Acid Degradation: 4, 1
- Butanoate metabolism: 4, 2
- Sterol Biosynthesis: 4, 0
- Valine, leucine, and isoleucine metabolism: 4, 2
- Murein Recycling: 3, 0
- Lysine metabolism: 3, 2
- Exchange and demand reactions: 3, 0
- Lipids: 3, 1
- Methionine Metabolism: 3, 1
- Nucleotide Metabolism: 3, 0
- Carbohydrates and related molecules: 3, 1
- Glycolysis / Gluconeogenesis: 3, 1
- Lipid Metabolism: 3, 0
- Benzoate degradation: 2, 0
- Alternate Carbon, Ascorbate and Aldarate Metabolism: 2, 0
- TCA cycle: 2, 1
- Transport of unknown mechanism: 2, 0
- Alanine and Aspartate Metabolism: 2, 1
- Tryptophan metabolism: 2, 2
- Methylglyoxal Metabolism: 2, 1
- Alternate Carbon and Nitrogen source, Amines and Polyamines Metabolism: 2, 1
- Cofactor and Prosthetic Group Metabolism: 2, 0
- Folate Metabolism: 2, 1
- Central Metabolism: 2, 0
- Lysine degradation: 2, 1
- Glutamate metabolism: 2, 1
- Glycine and Serine Metabolism: 2, 1
- Stickland Reaction: 2, 0
- Anaplerotic Reactions: 2, 1
- Amino Acid Metabolism: 2, 1
- Gluconeogenesis: 2, 1
- ATP-driven transport: 2, 0
- Inorganic polyphosphates metabolism: 2, 0
- Pyrimidine metabolism: 2, 0
- Tyrosine, Tryptophan, and Phenylalanine Metabolism: 2, 0
- Transport, ABC system: 1, 0
- Carbohydrate Metabolism: 1, 0
- Glycolysis/Gluconeogensis/Butanoate metabolism: 1, 0
- Amino acid metabolism: Valine, Leucine and Isoleucine biosynthesis: 1, 1
- Alternate Carbon, Butanediol Metabolism: 1, 0
- IMP Biosynthesis: 1, 0
- Ubiquinone Biosynthesis: 1, 0
- Amino acids and related molecules: 1, 0
- Purine metabolism: 1, 0
- ROS Detoxification: 1, 1
- Methane metabolism: 1, 1
- Iron uptake and metabolism: 1, 0
- Glycerolipid metabolism: 1, 1
- L-alpha-aminoadipic acid (L-AAA) biosynthesis: 1, 0
- Redox Metabolism: 1, 1
- Glutathione metabolism: 1, 1
- Glyoxylate Metabolism: 1, 0
- Glycolysis: 1, 0
- Purine metabolism (De novo): 1, 0
- Histidine metabolism: 1, 0
- Glycine, serine and threonine metabolism: 1, 1
- FUM transport: 1, 0
- MAL transport: 1, 0
- Folate biosynthesis: 1, 0
- Thiamine metabolism: 1, 0
- PEP-dependent transporter: 1, 0
- Aminosugar metabolism: 1, 0
- Amino sugar and nucleotide sugar metabolism: 1, 0
- UREA CYCLE: 1, 1
- Nucleotides and nucleic acids: 1, 0
- Channel-type facilitator: 1, 0
- Biomass and maintenance functions: 1, 0

Biomass reaction Biomass reaction: 0.000223 10-Formyltetrahydrofolate + 0.513689 L-Alanine + 0.000223 S-Adenosyl-L-methionine + 0.295792 L-Arginine + 0.241055 L-Asparagine + 0.241055 L-Aspartate + 54.1248 ATP + 0.005205 Calcium + 0.005205 Chloride + 0.000576 Coenzyme A + 0.0001 Co2+ + 0.133508 CTP + 0.000709 Copper + 0.09158 L-Cysteine + 0.026166 DATP + 0.027017 DCTP + 0.027017 DGTP + 0.026166 DTTP + 0.000223 Flavin adenine dinucleotide oxidized + 0.006715 Fe2+ + 0.007808 Iron (Fe3+) + 0.26316 L-Glutamine + 0.26316 L-Glutamate + 0.612638 Glycine + 0.215096 GTP + 48.6015 H2O + 0.094738 L-Histidine + 0.290529 L-Isoleucine + 0.195193 Potassium + 0.450531 L-Leucine + 0.343161 L-Lysine + 0.153686 L-Methionine + 0.008675 Magnesium + 0.000223 5,10-Methylenetetrahydrofolate + 0.000691 Manganese + 0.0001 Menaquinol 8 + 0.001831 Nicotinamide adenine dinucleotide + 0.000447 Nicotinamide adenine dinucleotide phosphate + 0.185265 L-Phenylalanine + 0.221055 L-Proline + 0.000223 Pyridoxal 5'-phosphate + 0.000223 Riboflavin C17H20N4O6 + 0.215792 L-Serine + 0.004338 Sulfate + 0.000223 5,6,7,8-Tetrahydrofolate + 0.000223 Thiamine diphosphate + 0.253687 L-Threonine + 0.056843 L-Tryptophan + 0.137896 L-Tyrosine + 0.1 Undecaprenyl-diphospho-N-acetylmuramoyl-(N-acetylglucosamine)-L-ala-D-glu-meso-2,6-diaminopimeloyl-D-ala-D-ala + 0.144104 UTP + 0.423162 L-Valine + 0.000341 Zinc => 53.95 ADP + 53.95 H+ + 53.9457 Phosphate + 0.773903 Diphosphate